One subsystem of ecModel_batch (SysBioChalmers/EnzymeConstrained_humanModels), a genome-scale metabolic model of Homo sapiens: 3318 reactions and 3 genes (part 11 of 12).

reaction | equation | compartment | EC | gene rule | PMID
EX_tdca3s(e) | Taurodeoxycholic acid 3-sulfate [extracellular] => Taurodeoxycholic acid 3-sulfate [boundary] | several | - | - | -
EX_tdca3s(e) (reversible) | Taurodeoxycholic acid 3-sulfate [boundary] => Taurodeoxycholic acid 3-sulfate [extracellular] | several | - | - | -
EX_thyochol(e) | Taurohyocholic acid; N-(3alpha,6alpha,7alpha-Trihydroxy-5beta-cholan-24-oyl)taurine [extracellular] => Taurohyocholic acid; N-(3alpha,6alpha,7alpha-Trihydroxy-5beta-cholan-24-oyl)taurine [boundary] | several | - | - | -
EX_thyochol(e) (reversible) | Taurohyocholic acid; N-(3alpha,6alpha,7alpha-Trihydroxy-5beta-cholan-24-oyl)taurine [boundary] => Taurohyocholic acid; N-(3alpha,6alpha,7alpha-Trihydroxy-5beta-cholan-24-oyl)taurine [extracellular] | several | - | - | -
EX_tudca3s(e) | Tauroursodeoxycholic acid 3-sulfate [extracellular] => Tauroursodeoxycholic acid 3-sulfate [boundary] | several | - | - | -
EX_tudca3s(e) (reversible) | Tauroursodeoxycholic acid 3-sulfate [boundary] => Tauroursodeoxycholic acid 3-sulfate [extracellular] | several | - | - | -
EX_uchol(e) | Ursocholic acid; 3alpha,7beta,12alpha-Trihydroxy-5beta-cholan-24-oic acid; 3alpha,7beta,12alpha-Trihydroxy-5beta-cholanic acid; 7beta-Hydroxyisocholic acid; 7-Epicholic acid [extracellular] => Ursocholic acid; 3alpha,7beta,12alpha-Trihydroxy-5beta-cholan-24-oic acid; 3alpha,7beta,12alpha-Trihydroxy-5beta-cholanic acid; 7beta-Hydroxyisocholic acid; 7-Epicholic acid [boundary] | several | - | - | -
EX_uchol(e) (reversible) | Ursocholic acid; 3alpha,7beta,12alpha-Trihydroxy-5beta-cholan-24-oic acid; 3alpha,7beta,12alpha-Trihydroxy-5beta-cholanic acid; 7beta-Hydroxyisocholic acid; 7-Epicholic acid [boundary] => Ursocholic acid; 3alpha,7beta,12alpha-Trihydroxy-5beta-cholan-24-oic acid; 3alpha,7beta,12alpha-Trihydroxy-5beta-cholanic acid; 7beta-Hydroxyisocholic acid; 7-Epicholic acid [extracellular] | several | - | - | -
EX_udca3s(e) | Ursodeoxycholic acid 3-sulfate [extracellular] => Ursodeoxycholic acid 3-sulfate [boundary] | several | - | - | -
EX_udca3s(e) (reversible) | Ursodeoxycholic acid 3-sulfate [boundary] => Ursodeoxycholic acid 3-sulfate [extracellular] | several | - | - | -
exchange reaction for 12-hydroxy tacrolimus in intestinal lumen | 12-HT or M-VI, 12-hydroxy tacrolimus [extracellular] => 12-HT or M-VI, 12-hydroxy tacrolimus [boundary] | several | - | - | -
exchange reaction for 12-hydroxy tacrolimus in intestinal lumen (reversible) | 12-HT or M-VI, 12-hydroxy tacrolimus [boundary] => 12-HT or M-VI, 12-hydroxy tacrolimus [extracellular] | several | - | - | -
exchange reaction for 13,31-O-Didesmethyl-tacrolimus in hepatic vein | 13,31-O-Didesmethyl-tacrolimus [extracellular] => 13,31-O-Didesmethyl-tacrolimus [boundary] | several | - | - | -
exchange reaction for 13,31-O-Didesmethyl-tacrolimus in hepatic vein (reversible) | 13,31-O-Didesmethyl-tacrolimus [boundary] => 13,31-O-Didesmethyl-tacrolimus [extracellular] | several | - | - | -
exchange reaction for 13-O-desmethyl tacrolimus in intestinal lumen | 13-O-desmethyl tacrolimus, 13-DMT or M-I [extracellular] => 13-O-desmethyl tacrolimus, 13-DMT or M-I [boundary] | several | - | - | -
exchange reaction for 13-O-desmethyl tacrolimus in intestinal lumen (reversible) | 13-O-desmethyl tacrolimus, 13-DMT or M-I [boundary] => 13-O-desmethyl tacrolimus, 13-DMT or M-I [extracellular] | several | - | - | -
exchange reaction for 1,4-Dihydroxy-midazolam in hepatic vein | 1,4-Dihydroxy-midazolam [extracellular] => 1,4-Dihydroxy-midazolam [boundary] | several | - | - | -
exchange reaction for 1,4-Dihydroxy-midazolam in hepatic vein (reversible) | 1,4-Dihydroxy-midazolam [boundary] => 1,4-Dihydroxy-midazolam [extracellular] | several | - | - | -
exchange reaction for 13,15-O-didesmethyl tacrolimus in intestinal lumen | 13,15-O-didesmethyl tacrolimus [extracellular] => 13,15-O-didesmethyl tacrolimus [boundary] | several | - | - | -
exchange reaction for 13,15-O-didesmethyl tacrolimus in intestinal lumen (reversible) | 13,15-O-didesmethyl tacrolimus [boundary] => 13,15-O-didesmethyl tacrolimus [extracellular] | several | - | - | -
exchange reaction for 15, 31-O-Didesmethyl-tacrolimus in hepatic vein | 15,31-O-Didesmethyl-tacrolimus [extracellular] => 15,31-O-Didesmethyl-tacrolimus [boundary] | several | - | - | -
exchange reaction for 15, 31-O-Didesmethyl-tacrolimus in hepatic vein (reversible) | 15,31-O-Didesmethyl-tacrolimus [boundary] => 15,31-O-Didesmethyl-tacrolimus [extracellular] | several | - | - | -
exchange reaction for 15-O-desmethyl tacrolimus in intestinal lumen | 15-DMT or M-III, 15-O-desmethyl tacrolimus [extracellular] => 15-DMT or M-III, 15-O-desmethyl tacrolimus [boundary] | several | - | - | -
exchange reaction for 15-O-desmethyl tacrolimus in intestinal lumen (reversible) | 15-DMT or M-III, 15-O-desmethyl tacrolimus [boundary] => 15-DMT or M-III, 15-O-desmethyl tacrolimus [extracellular] | several | - | - | -
exchange reaction for 1-hydroxy-ibuprofen in hepatic vein | 1-hydroxy S-ibuprofen [extracellular] => 1-hydroxy S-ibuprofen [boundary] | several | - | - | -
exchange reaction for 1-hydroxy-ibuprofen in hepatic vein (reversible) | 1-hydroxy S-ibuprofen [boundary] => 1-hydroxy S-ibuprofen [extracellular] | several | - | - | -
exchange reaction for 1-hydroxy S-ibuprofen-glucuronide in hepatic vein | 1-hydroxy S-ibuprofen-glucuronide [extracellular] => 1-hydroxy S-ibuprofen-glucuronide [boundary] | several | - | - | -
exchange reaction for 1-hydroxy S-ibuprofen-glucuronide in hepatic vein (reversible) | 1-hydroxy S-ibuprofen-glucuronide [boundary] => 1-hydroxy S-ibuprofen-glucuronide [extracellular] | several | - | - | -
exchange reaction for 1-OH-midazolam-glucuronide in portal blood | 1'-OH-midazolam-glucuronide [extracellular] => 1'-OH-midazolam-glucuronide [boundary] | several | - | - | -
exchange reaction for 1-OH-midazolam-glucuronide in portal blood (reversible) | 1'-OH-midazolam-glucuronide [boundary] => 1'-OH-midazolam-glucuronide [extracellular] | several | - | - | -
exchange reaction for 1-OH-midazolam in portal blood | 1'-OH-midazolam [extracellular] => 1'-OH-midazolam [boundary] | several | - | - | -
exchange reaction for 1-OH-midazolam in portal blood (reversible) | 1'-OH-midazolam [boundary] => 1'-OH-midazolam [extracellular] | several | - | - | -
exchange reaction for 2-hydroxy-atorvastatin-acid in portal blood | 2-hydroxy-atorvastatin-acid / ortho-hydroxy-atorvastatin acid [extracellular] => 2-hydroxy-atorvastatin-acid / ortho-hydroxy-atorvastatin acid [boundary] | several | - | - | -
exchange reaction for 2-hydroxy-atorvastatin-acid in portal blood (reversible) | 2-hydroxy-atorvastatin-acid / ortho-hydroxy-atorvastatin acid [boundary] => 2-hydroxy-atorvastatin-acid / ortho-hydroxy-atorvastatin acid [extracellular] | several | - | - | -
exchange reaction for 2-hydroxy-atorvastatin-acyl-glucuronide in bile | 2-hydroxy-atorvastatin-acyl-glucuronide [extracellular] => 2-hydroxy-atorvastatin-acyl-glucuronide [boundary] | several | - | - | -
exchange reaction for 2-hydroxy-atorvastatin-acyl-glucuronide in bile (reversible) | 2-hydroxy-atorvastatin-acyl-glucuronide [boundary] => 2-hydroxy-atorvastatin-acyl-glucuronide [extracellular] | several | - | - | -
exchange reaction for 2-hydroxy-atorvastatin-lactone in portal blood | 2-hydroxy-atorvastatin-lactone / ortho-hydroxy-atorvastatin lactone [extracellular] => 2-hydroxy-atorvastatin-lactone / ortho-hydroxy-atorvastatin lactone [boundary] | several | - | - | -
exchange reaction for 2-hydroxy-atorvastatin-lactone in portal blood (reversible) | 2-hydroxy-atorvastatin-lactone / ortho-hydroxy-atorvastatin lactone [boundary] => 2-hydroxy-atorvastatin-lactone / ortho-hydroxy-atorvastatin lactone [extracellular] | several | - | - | -
exchange reaction for 2-hydroxy-atorvastatin-lactone-glucuronide in bile | 2-hydroxy-atorvastatin-lactone-glucuronide [extracellular] => 2-hydroxy-atorvastatin-lactone-glucuronide [boundary] | several | - | - | -
exchange reaction for 2-hydroxy-atorvastatin-lactone-glucuronide in bile (reversible) | 2-hydroxy-atorvastatin-lactone-glucuronide [boundary] => 2-hydroxy-atorvastatin-lactone-glucuronide [extracellular] | several | - | - | -
exchange reaction for R-2-hydroxy-ibuprofen in hepatic vein | 2-hydroxy-R-ibuprofen [extracellular] => 2-hydroxy-R-ibuprofen [boundary] | several | - | - | -
exchange reaction for R-2-hydroxy-ibuprofen in hepatic vein (reversible) | 2-hydroxy-R-ibuprofen [boundary] => 2-hydroxy-R-ibuprofen [extracellular] | several | - | - | -
exchange reaction for S-2-hydroxy-ibuprofen in hepatic vein | 2-hydroxy-S-ibuprofen [extracellular] => 2-hydroxy-S-ibuprofen [boundary] | several | - | - | -
exchange reaction for S-2-hydroxy-ibuprofen in hepatic vein (reversible) | 2-hydroxy-S-ibuprofen [boundary] => 2-hydroxy-S-ibuprofen [extracellular] | several | - | - | -
exchange reaction for 2-hydroxy S-ibuprofen-glucuronide in hepatic vein | 2-hydroxy S-ibuprofen-glucuronide [extracellular] => 2-hydroxy S-ibuprofen-glucuronide [boundary] | several | - | - | -
exchange reaction for 2-hydroxy S-ibuprofen-glucuronide in hepatic vein (reversible) | 2-hydroxy S-ibuprofen-glucuronide [boundary] => 2-hydroxy S-ibuprofen-glucuronide [extracellular] | several | - | - | -
exchange reaction for 31-O-desmethyl tacrolimus in intestinal lumen | 31-DMT or M-II, 31-O-desmethyl tacrolimus [extracellular] => 31-DMT or M-II, 31-O-desmethyl tacrolimus [boundary] | several | - | - | -
exchange reaction for 31-O-desmethyl tacrolimus in intestinal lumen (reversible) | 31-DMT or M-II, 31-O-desmethyl tacrolimus [boundary] => 31-DMT or M-II, 31-O-desmethyl tacrolimus [extracellular] | several | - | - | -
exchange reaction for 3-alpha-5-beta-dihydroxy pravastatin in portal blood | 3'-alpha,5'beta-dihydroxy-pravastatin / 3'-alpha5'beta6'beta-trihydroxy pravastatin [extracellular] => 3'-alpha,5'beta-dihydroxy-pravastatin / 3'-alpha5'beta6'beta-trihydroxy pravastatin [boundary] | several | - | - | -
exchange reaction for 3-alpha-5-beta-dihydroxy pravastatin in portal blood (reversible) | 3'-alpha,5'beta-dihydroxy-pravastatin / 3'-alpha5'beta6'beta-trihydroxy pravastatin [boundary] => 3'-alpha,5'beta-dihydroxy-pravastatin / 3'-alpha5'beta6'beta-trihydroxy pravastatin [extracellular] | several | - | - | -
exchange reaction for 3,5-dihydrodiol-simvastatin-lactone form in bile | 3',5'-dihydrodiol-simvastatin-lactone form [extracellular] => 3',5'-dihydrodiol-simvastatin-lactone form [boundary] | several | - | - | -
exchange reaction for 3,5-dihydrodiol-simvastatin-lactone form in bile (reversible) | 3',5'-dihydrodiol-simvastatin-lactone form [boundary] => 3',5'-dihydrodiol-simvastatin-lactone form [extracellular] | several | - | - | -
exchange reaction for R-3-hydroxy-ibuprofen in hepatic vein | 3-hydroxy R-ibuprofen [extracellular] => 3-hydroxy R-ibuprofen [boundary] | several | - | - | -
exchange reaction for R-3-hydroxy-ibuprofen in hepatic vein (reversible) | 3-hydroxy R-ibuprofen [boundary] => 3-hydroxy R-ibuprofen [extracellular] | several | - | - | -
exchange reaction for S-3-hydroxy-ibuprofen in hepatic vein | 3-hydroxy S-ibuprofen [extracellular] => 3-hydroxy S-ibuprofen [boundary] | several | - | - | -
exchange reaction for S-3-hydroxy-ibuprofen in hepatic vein (reversible) | 3-hydroxy S-ibuprofen [boundary] => 3-hydroxy S-ibuprofen [extracellular] | several | - | - | -
exchange reaction for 3-hydroxy S-ibuprofen-glucuronide in hepatic vein | 3-hydroxy S-ibuprofen-glucuronide [extracellular] => 3-hydroxy S-ibuprofen-glucuronide [boundary] | several | - | - | -
exchange reaction for 3-hydroxy S-ibuprofen-glucuronide in hepatic vein (reversible) | 3-hydroxy S-ibuprofen-glucuronide [boundary] => 3-hydroxy S-ibuprofen-glucuronide [extracellular] | several | - | - | -
exchange reaction for 3-hydroxy-lovastatin acid form in bile | 3''-hydroxy-lovastatin acid form [extracellular] => 3''-hydroxy-lovastatin acid form [boundary] | several | - | - | -
exchange reaction for 3-hydroxy-lovastatin acid form in bile (reversible) | 3''-hydroxy-lovastatin acid form [boundary] => 3''-hydroxy-lovastatin acid form [extracellular] | several | - | - | -
exchange reaction for 3-hydroxy pravastatin in portal blood | 3'-S-hydroxy-pravastatin [extracellular] => 3'-S-hydroxy-pravastatin [boundary] | several | - | - | -
exchange reaction for 3-hydroxy pravastatin in portal blood (reversible) | 3'-S-hydroxy-pravastatin [boundary] => 3'-S-hydroxy-pravastatin [extracellular] | several | - | - | -
exchange reaction of 3-S-hydroxy-pravastatin-tetranor in hepatic vein | 3'-S-hydroxy-pravastatin-tetranor [extracellular] => 3'-S-hydroxy-pravastatin-tetranor [boundary] | several | - | - | -
exchange reaction of 3-S-hydroxy-pravastatin-tetranor in hepatic vein (reversible) | 3'-S-hydroxy-pravastatin-tetranor [boundary] => 3'-S-hydroxy-pravastatin-tetranor [extracellular] | several | - | - | -
exchange reaction for 3-hydroxy-simvastatin-acid form form in bile | 3'-hydroxy-simvastatin-acid form [extracellular] => 3'-hydroxy-simvastatin-acid form [boundary] | several | - | - | -
exchange reaction for 3-hydroxy-simvastatin-acid form form in bile (reversible) | 3'-hydroxy-simvastatin-acid form [boundary] => 3'-hydroxy-simvastatin-acid form [extracellular] | several | - | - | -
exchange reaction for 3-alpha-iso-pravastatin in portal blood | 3-alpha-iso-pravastatin [extracellular] => 3-alpha-iso-pravastatin [boundary] | several | - | - | -
exchange reaction for 3-alpha-iso-pravastatin in portal blood (reversible) | 3-alpha-iso-pravastatin [boundary] => 3-alpha-iso-pravastatin [extracellular] | several | - | - | -
exchange reaction for 3-OH-acetaminophen in hepatic vein | 3-hydroxy-acetaminophen [extracellular] => 3-hydroxy-acetaminophen [boundary] | several | - | - | -
exchange reaction for 3-OH-acetaminophen in hepatic vein (reversible) | 3-hydroxy-acetaminophen [boundary] => 3-hydroxy-acetaminophen [extracellular] | several | - | - | -
exchange reaction for 4-beta-OH-gliclazide in hepatic vein | 4-beta-OH-gliclazide [extracellular] => 4-beta-OH-gliclazide [boundary] | several | - | - | -
exchange reaction for 4-beta-OH-gliclazide in hepatic vein (reversible) | 4-beta-OH-gliclazide [boundary] => 4-beta-OH-gliclazide [extracellular] | several | - | - | -
exchange reaction for 4-hydroxy-atorvastatin-acid in portal blood | 4-hydroxy-atorvastatin-acid / para-hydroxy-atorvastatin acid [extracellular] => 4-hydroxy-atorvastatin-acid / para-hydroxy-atorvastatin acid [boundary] | several | - | - | -
exchange reaction for 4-hydroxy-atorvastatin-acid in portal blood (reversible) | 4-hydroxy-atorvastatin-acid / para-hydroxy-atorvastatin acid [boundary] => 4-hydroxy-atorvastatin-acid / para-hydroxy-atorvastatin acid [extracellular] | several | - | - | -
exchange reaction for 4-hydroxy-atorvastatin-lactone in portal blood | 4-hydroxy-atorvastatin-lactone / para-hydroxy-atorvastatin lactone [extracellular] => 4-hydroxy-atorvastatin-lactone / para-hydroxy-atorvastatin lactone [boundary] | several | - | - | -
exchange reaction for 4-hydroxy-atorvastatin-lactone in portal blood (reversible) | 4-hydroxy-atorvastatin-lactone / para-hydroxy-atorvastatin lactone [boundary] => 4-hydroxy-atorvastatin-lactone / para-hydroxy-atorvastatin lactone [extracellular] | several | - | - | -
exchange reaction for 4-OH-midazolam-glucuronide in hepatic vein | 4-OH-midazolam-glucuronide [extracellular] => 4-OH-midazolam-glucuronide [boundary] | several | - | - | -
exchange reaction for 4-OH-midazolam-glucuronide in hepatic vein (reversible) | 4-OH-midazolam-glucuronide [boundary] => 4-OH-midazolam-glucuronide [extracellular] | several | - | - | -
exchange reaction for 4-OH-midazolam in hepatic vein | 4-OH-midazolam [extracellular] => 4-OH-midazolam [boundary] | several | - | - | -
exchange reaction for 4-OH-midazolam in hepatic vein (reversible) | 4-OH-midazolam [boundary] => 4-OH-midazolam [extracellular] | several | - | - | -
exchange reaction of 3-keto-5,6,-dihydroxy-pravastatin in hepatic vein | 3-keto-5,6,-dihydroxy-pravastatin [extracellular] => 3-keto-5,6,-dihydroxy-pravastatin [boundary] | several | - | - | -
exchange reaction of 3-keto-5,6,-dihydroxy-pravastatin in hepatic vein (reversible) | 3-keto-5,6,-dihydroxy-pravastatin [boundary] => 3-keto-5,6,-dihydroxy-pravastatin [extracellular] | several | - | - | -
exchange reaction of 5,6-epoxy-3-alpha-iso-pravastatin in hepatic vein | 5,6-epoxy-3-alpha-iso-pravastatin [extracellular] => 5,6-epoxy-3-alpha-iso-pravastatin [boundary] | several | - | - | -
exchange reaction of 5,6-epoxy-3-alpha-iso-pravastatin in hepatic vein (reversible) | 5,6-epoxy-3-alpha-iso-pravastatin [boundary] => 5,6-epoxy-3-alpha-iso-pravastatin [extracellular] | several | - | - | -
exchnage reaction for 5-hydroxy-fluvastatin in bile | 5-hydroxy-fluvastatin [extracellular] => 5-hydroxy-fluvastatin [boundary] | several | - | - | -
exchnage reaction for 5-hydroxy-fluvastatin in bile (reversible) | 5-hydroxy-fluvastatin [boundary] => 5-hydroxy-fluvastatin [extracellular] | several | - | - | -
exchnage reaction for 5-hydroxy-fluvastatin-glucuronide in hepatic vein | 5-hydroxy-fluvastatin-glucuronide [extracellular] => 5-hydroxy-fluvastatin-glucuronide [boundary] | several | - | - | -
exchnage reaction for 5-hydroxy-fluvastatin-glucuronide in hepatic vein (reversible) | 5-hydroxy-fluvastatin-glucuronide [boundary] => 5-hydroxy-fluvastatin-glucuronide [extracellular] | several | - | - | -
exchange reaction for 6-alpha-OH-gliclazide in hepatic vein | 6-alpha-OH-gliclazide [extracellular] => 6-alpha-OH-gliclazide [boundary] | several | - | - | -
exchange reaction for 6-alpha-OH-gliclazide in hepatic vein (reversible) | 6-alpha-OH-gliclazide [boundary] => 6-alpha-OH-gliclazide [extracellular] | several | - | - | -
exchange reaction for 6-beta-OH-gliclazide in hepatic vein | 6-beta-OH-gliclazide [extracellular] => 6-beta-OH-gliclazide [boundary] | several | - | - | -
exchange reaction for 6-beta-OH-gliclazide in hepatic vein (reversible) | 6-beta-OH-gliclazide [boundary] => 6-beta-OH-gliclazide [extracellular] | several | - | - | -
exchange reaction for 6-beta-OH-gliclazide-glucuronide in hepatic vein | 6-beta-OH-gliclazide-glucuronide [extracellular] => 6-beta-OH-gliclazide-glucuronide [boundary] | several | - | - | -
exchange reaction for 6-beta-OH-gliclazide-glucuronide in hepatic vein (reversible) | 6-beta-OH-gliclazide-glucuronide [boundary] => 6-beta-OH-gliclazide-glucuronide [extracellular] | several | - | - | -
exchange reaction for 6-beta-carboxy-simvastatin-acid form in bile | 6'-beta-carboxy-simvastatin-acid form [extracellular] => 6'-beta-carboxy-simvastatin-acid form [boundary] | several | - | - | -
exchange reaction for 6-beta-carboxy-simvastatin-acid form in bile (reversible) | 6'-beta-carboxy-simvastatin-acid form [boundary] => 6'-beta-carboxy-simvastatin-acid form [extracellular] | several | - | - | -
exchange reaction for 6-epi-pravastatin in portal blood | 6-epipravastatin [extracellular] => 6-epipravastatin [boundary] | several | - | - | -
exchange reaction for 6-epi-pravastatin in portal blood (reversible) | 6-epipravastatin [boundary] => 6-epipravastatin [extracellular] | several | - | - | -
exchange reaction for 6-beta-hydroxy-lovastatin in portal blood | 6'-beta-hydroxy-lovastatin lactone form [extracellular] => 6'-beta-hydroxy-lovastatin lactone form [boundary] | several | - | - | -
exchange reaction for 6-beta-hydroxy-lovastatin in portal blood (reversible) | 6'-beta-hydroxy-lovastatin lactone form [boundary] => 6'-beta-hydroxy-lovastatin lactone form [extracellular] | several | - | - | -
exchange reaction for6-beta-hydroxy-methyl-simvastatin-acid form in bile | 6'-beta-hydroxy-methyl-simvastatin-acid form [extracellular] => 6'-beta-hydroxy-methyl-simvastatin-acid form [boundary] | several | - | - | -
exchange reaction for6-beta-hydroxy-methyl-simvastatin-acid form in bile (reversible) | 6'-beta-hydroxy-methyl-simvastatin-acid form [boundary] => 6'-beta-hydroxy-methyl-simvastatin-acid form [extracellular] | several | - | - | -
exchange reaction for 6-beta-hydroxy simvastatin acid in bile | 6'-beta-hydroxy simvastatin acid [extracellular] => 6'-beta-hydroxy simvastatin acid [boundary] | several | - | - | -
exchange reaction for 6-beta-hydroxy simvastatin acid in bile (reversible) | 6'-beta-hydroxy simvastatin acid [boundary] => 6'-beta-hydroxy simvastatin acid [extracellular] | several | - | - | -
exchange reaction for 6-exomethylene-lovastatin-acid form in bile | 6'-exomethylene-lovastatin-acid form [extracellular] => 6'-exomethylene-lovastatin-acid form [boundary] | several | - | - | -
exchange reaction for 6-exomethylene-lovastatin-acid form in bile (reversible) | 6'-exomethylene-lovastatin-acid form [boundary] => 6'-exomethylene-lovastatin-acid form [extracellular] | several | - | - | -
exchange reaction for 6-exomethylene-lovastatin in portal blood | 6'-exomethylene-lovastatin lactone form [extracellular] => 6'-exomethylene-lovastatin lactone form [boundary] | several | - | - | -
exchange reaction for 6-exomethylene-lovastatin in portal blood (reversible) | 6'-exomethylene-lovastatin lactone form [boundary] => 6'-exomethylene-lovastatin lactone form [extracellular] | several | - | - | -
exchnage reaction for 6-hydroxy-fluvastatin in bile | 6-hydroxy-fluvastatin [extracellular] => 6-hydroxy-fluvastatin [boundary] | several | - | - | -
exchnage reaction for 6-hydroxy-fluvastatin in bile (reversible) | 6-hydroxy-fluvastatin [boundary] => 6-hydroxy-fluvastatin [extracellular] | several | - | - | -
exchange reaction for 6-hydroxy-fluvastatin-glucuronide in hepatic vein | 6-hydroxy-fluvastatin-glucuronide [extracellular] => 6-hydroxy-fluvastatin-glucuronide [boundary] | several | - | - | -
exchange reaction for 6-hydroxy-fluvastatin-glucuronide in hepatic vein (reversible) | 6-hydroxy-fluvastatin-glucuronide [boundary] => 6-hydroxy-fluvastatin-glucuronide [extracellular] | several | - | - | -
exchange reaction for 7-alpha-OH-gliclazide in hepatic vein | 7-alpha-OH-gliclazide [extracellular] => 7-alpha-OH-gliclazide [boundary] | several | - | - | -
exchange reaction for 7-alpha-OH-gliclazide in hepatic vein (reversible) | 7-alpha-OH-gliclazide [boundary] => 7-alpha-OH-gliclazide [extracellular] | several | - | - | -
exchange reaction for 7-beta-OH-gliclazide in hepatic vein | 7-beta-OH-gliclazide [extracellular] => 7-beta-OH-gliclazide [boundary] | several | - | - | -
exchange reaction for 7-beta-OH-gliclazide in hepatic vein (reversible) | 7-beta-OH-gliclazide [boundary] => 7-beta-OH-gliclazide [extracellular] | several | - | - | -
exchange reaction for 7-beta-OH-gliclazide-glucuronide in hepatic vein | 7-beta-OH-gliclazide-glucuronide [extracellular] => 7-beta-OH-gliclazide-glucuronide [boundary] | several | - | - | -
exchange reaction for 7-beta-OH-gliclazide-glucuronide in hepatic vein (reversible) | 7-beta-OH-gliclazide-glucuronide [boundary] => 7-beta-OH-gliclazide-glucuronide [extracellular] | several | - | - | -
exchange reaction of 7-hydroxy-3-alpha-iso-pravastatin in hepatic vein | 7-hydroxy-3-alpha-iso-pravastatin [extracellular] => 7-hydroxy-3-alpha-iso-pravastatin [boundary] | several | - | - | -
exchange reaction of 7-hydroxy-3-alpha-iso-pravastatin in hepatic vein (reversible) | 7-hydroxy-3-alpha-iso-pravastatin [boundary] => 7-hydroxy-3-alpha-iso-pravastatin [extracellular] | several | - | - | -
exchange reaction for acetaminophen in small intestinal lumen | acetaminophen/paracetamol [extracellular] => acetaminophen/paracetamol [boundary] | several | - | - | -
exchange reaction for acetaminophen in small intestinal lumen (reversible) | acetaminophen/paracetamol [boundary] => acetaminophen/paracetamol [extracellular] | several | - | - | -
exchange reaction for acetaminophen-glucuronide-conjugate in portal blood | Acetaminophen glucuronide [extracellular] => Acetaminophen glucuronide [boundary] | several | - | - | -
exchange reaction for acetaminophen-glucuronide-conjugate in portal blood (reversible) | Acetaminophen glucuronide [boundary] => Acetaminophen glucuronide [extracellular] | several | - | - | -
exchange reaction for acetaminophen-glutathione-conjugate in intestinal lumen | acetaminophen-glutathione-conjugate [extracellular] => acetaminophen-glutathione-conjugate [boundary] | several | - | - | -
exchange reaction for acetaminophen-glutathione-conjugate in intestinal lumen (reversible) | acetaminophen-glutathione-conjugate [boundary] => acetaminophen-glutathione-conjugate [extracellular] | several | - | - | -
exchange reaction for allopurinol in intestinal lumen | allopurinol [extracellular] => allopurinol [boundary] | several | - | - | -
exchange reaction for allopurinol in intestinal lumen (reversible) | allopurinol [boundary] => allopurinol [extracellular] | several | - | - | -
exchange reaction for AM19-cyclosporine in hepatic vein | AM19 (cyclosporine) [extracellular] => AM19 (cyclosporine) [boundary] | several | - | - | -
exchange reaction for AM19-cyclosporine in hepatic vein (reversible) | AM19 (cyclosporine) [boundary] => AM19 (cyclosporine) [extracellular] | several | - | - | -
exchange reaction for AM1A4N-cyclosporine in bile | AM1A4N (cyclosporine) [extracellular] => AM1A4N (cyclosporine) [boundary] | several | - | - | -
exchange reaction for AM1A4N-cyclosporine in bile (reversible) | AM1A4N (cyclosporine) [boundary] => AM1A4N (cyclosporine) [extracellular] | several | - | - | -
exchange reaction for AM1Ac-cyclosporine in hepatic vein | AM1Ac (cyclosporine) [extracellular] => AM1Ac (cyclosporine) [boundary] | several | - | - | -
exchange reaction for AM1Ac-cyclosporine in hepatic vein (reversible) | AM1Ac (cyclosporine) [boundary] => AM1Ac (cyclosporine) [extracellular] | several | - | - | -
exchange reaction for AM1A (cyclosporine) in portal blood | AM1A (cyclosporine) [extracellular] => AM1A (cyclosporine) [boundary] | several | - | - | -
exchange reaction for AM1A (cyclosporine) in portal blood (reversible) | AM1A (cyclosporine) [boundary] => AM1A (cyclosporine) [extracellular] | several | - | - | -
exchange reaction for AM1AL (cyclosporine) in portal blood | AM1AL (cyclosporine) [extracellular] => AM1AL (cyclosporine) [boundary] | several | - | - | -
exchange reaction for AM1AL (cyclosporine) in portal blood (reversible) | AM1AL (cyclosporine) [boundary] => AM1AL (cyclosporine) [extracellular] | several | - | - | -
exchange reaction for AM1c4N9-cyclosporine in bile | AM1c4N9 (cyclosporine) [extracellular] => AM1c4N9 (cyclosporine) [boundary] | several | - | - | -
exchange reaction for AM1c4N9-cyclosporine in bile (reversible) | AM1c4N9 (cyclosporine) [boundary] => AM1c4N9 (cyclosporine) [extracellular] | several | - | - | -
exchange reaction for AM1c9-cyclosporine in hepatic vein | AM1c9 (cyclosporine) [extracellular] => AM1c9 (cyclosporine) [boundary] | several | - | - | -
exchange reaction for AM1c9-cyclosporine in hepatic vein (reversible) | AM1c9 (cyclosporine) [boundary] => AM1c9 (cyclosporine) [extracellular] | several | - | - | -
exchange reaction for AM1c-cyclosporine in hepatic vein | AM1c (cyclosporine) [extracellular] => AM1c (cyclosporine) [boundary] | several | - | - | -
exchange reaction for AM1c-cyclosporine in hepatic vein (reversible) | AM1c (cyclosporine) [boundary] => AM1c (cyclosporine) [extracellular] | several | - | - | -
exchange reaction for AM1c-glucuronide in bile | AM1c-glucuronide (cyclosporine) [extracellular] => AM1c-glucuronide (cyclosporine) [boundary] | several | - | - | -
exchange reaction for AM1c-glucuronide in bile (reversible) | AM1c-glucuronide (cyclosporine) [boundary] => AM1c-glucuronide (cyclosporine) [extracellular] | several | - | - | -
exchange reaction for AM1 (cyclosporine) in portal blood | AM1 (cyclosporine) [extracellular] => AM1 (cyclosporine) [boundary] | several | - | - | -
exchange reaction for AM1 (cyclosporine) in portal blood (reversible) | AM1 (cyclosporine) [boundary] => AM1 (cyclosporine) [extracellular] | several | - | - | -
exchange reaction for AM4N9-cyclosporine in hepatic vein | AM4N9 (cyclosporine) [extracellular] => AM4N9 (cyclosporine) [boundary] | several | - | - | -
exchange reaction for AM4N9-cyclosporine in hepatic vein (reversible) | AM4N9 (cyclosporine) [boundary] => AM4N9 (cyclosporine) [extracellular] | several | - | - | -
exchange reaction for AM4N (cyclosporine) in portal blood | AM4N (cyclosporine) [extracellular] => AM4N (cyclosporine) [boundary] | several | - | - | -
exchange reaction for AM4N (cyclosporine) in portal blood (reversible) | AM4N (cyclosporine) [boundary] => AM4N (cyclosporine) [extracellular] | several | - | - | -
exchange reaction for AM9 (cyclosporine) in portal blood | AM9 (cyclosporine) [extracellular] => AM9 (cyclosporine) [boundary] | several | - | - | -
exchange reaction for AM9 (cyclosporine) in portal blood (reversible) | AM9 (cyclosporine) [boundary] => AM9 (cyclosporine) [extracellular] | several | - | - | -
exchange reaction for atorvastatin in intestinal lumen | atorvastatin-acid [extracellular] => atorvastatin-acid [boundary] | several | - | - | -
exchange reaction for atorvastatin in intestinal lumen (reversible) | atorvastatin-acid [boundary] => atorvastatin-acid [extracellular] | several | - | - | -
exchange reaction for atorvastatin-lactone in portal blood | atorvastatin-lactone [extracellular] => atorvastatin-lactone [boundary] | several | - | - | -
exchange reaction for atorvastatin-lactone in portal blood (reversible) | atorvastatin-lactone [boundary] => atorvastatin-lactone [extracellular] | several | - | - | -
exchange reaction for R-carboxy ibuprofen in hepatic vein | R-carboxy ibuprofen [extracellular] => R-carboxy ibuprofen [boundary] | several | - | - | -
exchange reaction for R-carboxy ibuprofen in hepatic vein (reversible) | R-carboxy ibuprofen [boundary] => R-carboxy ibuprofen [extracellular] | several | - | - | -
exchange reaction for S-carboxy ibuprofen in hepatic vein | S-carboxy ibuprofen [extracellular] => S-carboxy ibuprofen [boundary] | several | - | - | -
exchange reaction for S-carboxy ibuprofen in hepatic vein (reversible) | S-carboxy ibuprofen [boundary] => S-carboxy ibuprofen [extracellular] | several | - | - | -
exchange reaction for S-carboxy ibuprofen glucuronide in hepatic vein | S-carboxy ibuprofen glucuronide [extracellular] => S-carboxy ibuprofen glucuronide [boundary] | several | - | - | -
exchange reaction for S-carboxy ibuprofen glucuronide in hepatic vein (reversible) | S-carboxy ibuprofen glucuronide [boundary] => S-carboxy ibuprofen glucuronide [extracellular] | several | - | - | -
exchange reaction for carboxy-gliclazide in hepatic vein | carboxy-gliclazide [extracellular] => carboxy-gliclazide [boundary] | several | - | - | -
exchange reaction for carboxy-gliclazide in hepatic vein (reversible) | carboxy-gliclazide [boundary] => carboxy-gliclazide [extracellular] | several | - | - | -
exchange reaction for cerivastatin in intestinal lumen | cerivastatin [extracellular] => cerivastatin [boundary] | several | - | - | -
exchange reaction for cerivastatin in intestinal lumen (reversible) | cerivastatin [boundary] => cerivastatin [extracellular] | several | - | - | -
exchange reaction for cerivastatin-M1 in hepatic vein | cerivastatin-M1 [extracellular] => cerivastatin-M1 [boundary] | several | - | - | -
exchange reaction for cerivastatin-M1 in hepatic vein (reversible) | cerivastatin-M1 [boundary] => cerivastatin-M1 [extracellular] | several | - | - | -
exchange reaction for cerivastatin-M23 in hepatic vein | cerivastatin-M23 [extracellular] => cerivastatin-M23 [boundary] | several | - | - | -
exchange reaction for cerivastatin-M23 in hepatic vein (reversible) | cerivastatin-M23 [boundary] => cerivastatin-M23 [extracellular] | several | - | - | -
exchange reaction for cerivastatin-M24 in hepatic vein | cerivastatin-M24 [extracellular] => cerivastatin-M24 [boundary] | several | - | - | -
exchange reaction for cerivastatin-M24 in hepatic vein (reversible) | cerivastatin-M24 [boundary] => cerivastatin-M24 [extracellular] | several | - | - | -
exchange reaction for cyclosporine in intestinal lumen | cyclosporine [extracellular] => cyclosporine [boundary] | several | - | - | -
exchange reaction for cyclosporine in intestinal lumen (reversible) | cyclosporine [boundary] => cyclosporine [extracellular] | several | - | - | -
exchange reaction for cyclosporine-sulphate in hepatic vein | cyclosporine-sulphate [extracellular] => cyclosporine-sulphate [boundary] | several | - | - | -
exchange reaction for cyclosporine-sulphate in hepatic vein (reversible) | cyclosporine-sulphate [boundary] => cyclosporine-sulphate [extracellular] | several | - | - | -
exchange reaction for cysteine-conjugate-acetaminophen in hepatic vein | cysteine-conjugate-acetaminophen [extracellular] => cysteine-conjugate-acetaminophen [boundary] | several | - | - | -
exchange reaction for cysteine-conjugate-acetaminophen in hepatic vein (reversible) | cysteine-conjugate-acetaminophen [boundary] => cysteine-conjugate-acetaminophen [extracellular] | several | - | - | -
exchange reaction for deoxy-fluvastatin-dinor in hepatic vein | deoxy-fluvastatin-dinor [extracellular] => deoxy-fluvastatin-dinor [boundary] | several | - | - | -
exchange reaction for deoxy-fluvastatin-dinor in hepatic vein (reversible) | deoxy-fluvastatin-dinor [boundary] => deoxy-fluvastatin-dinor [extracellular] | several | - | - | -
exchange reaction for N-desisopropyl-fluvastatin in bile | N-desisopropyl-fluvastatin [extracellular] => N-desisopropyl-fluvastatin [boundary] | several | - | - | -
exchange reaction for N-desisopropyl-fluvastatin in bile (reversible) | N-desisopropyl-fluvastatin [boundary] => N-desisopropyl-fluvastatin [extracellular] | several | - | - | -
exchange reaction for dehydro-gliclazide in hepatic vein | dehydro-gliclazide [extracellular] => dehydro-gliclazide [boundary] | several | - | - | -
exchange reaction for dehydro-gliclazide in hepatic vein (reversible) | dehydro-gliclazide [boundary] => dehydro-gliclazide [extracellular] | several | - | - | -
exchange reaction of desacyl dehydro-pravastatin in hepatic vein | desacyl dehydro-pravastatin [extracellular] => desacyl dehydro-pravastatin [boundary] | several | - | - | -
exchange reaction of desacyl dehydro-pravastatin in hepatic vein (reversible) | desacyl dehydro-pravastatin [boundary] => desacyl dehydro-pravastatin [extracellular] | several | - | - | -
exchange reaction for 31-O-Desmethyl,19-Hydroxy,37, 39-Epoxy-tacrolimus in hepatic vein | 31-O-Desmethyl,19-Hydroxy,37, 39-Epoxy-tacrolimus [extracellular] => 31-O-Desmethyl,19-Hydroxy,37, 39-Epoxy-tacrolimus [boundary] | several | - | - | -
exchange reaction for 31-O-Desmethyl,19-Hydroxy,37, 39-Epoxy-tacrolimus in hepatic vein (reversible) | 31-O-Desmethyl,19-Hydroxy,37, 39-Epoxy-tacrolimus [boundary] => 31-O-Desmethyl,19-Hydroxy,37, 39-Epoxy-tacrolimus [extracellular] | several | - | - | -
exchange reaction for fluvastatin in intestinal lumen | fluvastatin [extracellular] => fluvastatin [boundary] | several | - | - | -
exchange reaction for fluvastatin in intestinal lumen (reversible) | fluvastatin [boundary] => fluvastatin [extracellular] | several | - | - | -
exchange reaction for des-isopropyl-dihydro-fluvastatin-tetranor in hepatic vein | des-isopropyl-dihydro-fluvastatin-tetranor [extracellular] => des-isopropyl-dihydro-fluvastatin-tetranor [boundary] | several | - | - | -
exchange reaction for des-isopropyl-dihydro-fluvastatin-tetranor in hepatic vein (reversible) | des-isopropyl-dihydro-fluvastatin-tetranor [boundary] => des-isopropyl-dihydro-fluvastatin-tetranor [extracellular] | several | - | - | -
exchange reaction for des-isopropyl-dihydro-fluvastatin-tetranor-glucuronide in hepatic vein | des-isopropyl-dihydro-fluvastatin-tetranor-glucuronide [extracellular] => des-isopropyl-dihydro-fluvastatin-tetranor-glucuronide [boundary] | several | - | - | -
exchange reaction for des-isopropyl-dihydro-fluvastatin-tetranor-glucuronide in hepatic vein (reversible) | des-isopropyl-dihydro-fluvastatin-tetranor-glucuronide [boundary] => des-isopropyl-dihydro-fluvastatin-tetranor-glucuronide [extracellular] | several | - | - | -
exchange reaction for glucuronide-conjugate of 3-methoxy-acetaminophen in hepatic vein | glucuronide-conjugate of 3-methoxy-acetaminophen [extracellular] => glucuronide-conjugate of 3-methoxy-acetaminophen [boundary] | several | - | - | -

Subsystem: Exchange/demand reactions